Nitrogen metabolism in Stenotrophomonas maltophilia K279a
Subsystem of EMBL GEMs Stenotrophomonas maltophilia K279a, a genome-scale metabolic model of Stenotrophomonas maltophilia K279a. It holds 5 reactions and 5 genes.
The model file names no subsystems; reactions are grouped by the subsystem or pathway that their identifiers have in BiGG, VMH, KEGG or MetaCyc, so a group may be only a fragment of its pathway.

1. Agmatine deaminase, EC 3.5.3.12
   Agmatine + H2O => H+ + Ammonium + N-Carbamoylputrescine  (cytosol)
   Genes: WP_012479943.1

2. N-carbamoylputrescine amidohydrolase
   2 H+ + 2 H2O + N-Carbamoylputrescine => Bicarbonate + Ammonium + Putrescine  (cytosol)
   Genes: K7574_RS08655

3. Allantoinase, EC 3.5.2.5
   Allantoin + H2O => Allantoate + H+  (cytosol)
   Genes: WP_012480835.1 or WP_012481231.1

4. GLYCL 2, EC 2.1.2.10
   CO2 + 5,10-Methylenetetrahydrofolate + NADH + Ammonium => Glycine + NAD+ + 5,6,7,8-Tetrahydrofolate  (cytosol)
   Genes: WP_012481037.1

5. Ureidoglycolate hydrolase, EC 3.5.3.19
   2 H+ + H2O + (-)-Ureidoglycolate => CO2 + Glyoxylate + 2 Ammonium  (cytosol)